One subsystem of AGORA2 Bacillus cereus Rock3 42, a genome-scale metabolic model of Bacillus cereus Rock3 42, version 2.01: 3 reactions and 11 genes.

reaction | equation | compartment | EC | gene rule | PMID
Propanoyl Coenzyme A C-Acyltransferase cytosolic | 3a,7a-Dihydroxy-5b-24-oxocholestanoyl-CoA + CoA → chenodeoxycholoyl coenzyme a + Propanoyl-CoA | cytosol | - | WP_001084180.1 | -
Palmitoyl Coenzyme A Hydrolase | choloyl-CoA(4-) + H2O → Cholate + CoA + H+ | cytosol | - | BCERE0021_RS11300 or WP_000134905.1 | -
Alcohol Dehydrogenase Bile Acid Biosynthesis | NAD+ + 5beta-cholestane-3alpha,7alpha,26-triol ⇌ H+ + NADH + 3alpha,7alpha-dihydroxy-5beta-cholestan-26-al | cytosol | - | WP_001158516.1 or WP_000644534.1 or WP_000546054.1 or WP_000437351.1 or BCERE0021_RS10715 or BCERE0021_RS12915 or BCERE0021_RS21300 or WP_000645282.1 | -

Genes: WP_001084180.1, BCERE0021_RS11300, WP_000134905.1, WP_001158516.1, WP_000644534.1, WP_000546054.1, WP_000437351.1, BCERE0021_RS10715, BCERE0021_RS12915, BCERE0021_RS21300, WP_000645282.1

Subsystem: Bile acid synthesis